One subsystem of Lachnospiraceae oral taxon 107 str F0167 (ModelSEED/AGORA2_models), a genome-scale metabolic model of an organism or community that the file does not name: 4 reactions and 4 genes.
The model file names no subsystems; reactions are grouped by the subsystem or pathway that their identifiers have in BiGG, VMH, KEGG or MetaCyc, so a group may be only a fragment of its pathway.

1. aspartate kinase, irreversible
   L-aspartate + ATP => 4-Phospho-L-aspartate + ADP  (cytoplasm)
   Genes: HMPREF0491_RS03950

2. homoserine dehydrogenase (NADH), EC 1.1.1.3
   L-homoserine + NAD+ <=> L-Aspartate 4-semialdehyde + H+ + NADH  (cytoplasm)
   Genes: HMPREF0491_RS13350

3. 3-Phospho-D-glycerateNAD+ 2-oxidoreductase, EC 1.1.1.95
   3-Phospho-D-glycerate + NAD+ <=> 3-phosphonatooxypyruvate(3-) + H+ + NADH  (cytoplasm)
   Genes: HMPREF0491_RS07135

4. Threonine Aldolase, EC 4.1.2.5
   L-threonine <=> Acetaldehyde + Glycine  (cytoplasm)
   Genes: HMPREF0491_RS14325

Genes: HMPREF0491_RS03950, HMPREF0491_RS13350, HMPREF0491_RS07135, HMPREF0491_RS14325

Subsystem: Glycine, serine, alanine, and threonine metabolism